One subsystem of blankName (saracardoso/Metabolic_Models), a genome-scale metabolic model of Homo sapiens: 47 reactions and 53 genes.

reaction | equation | compartment | EC | gene rule | PMID
MAR04111 | H+ + oxalosuccinate => AKG + CO2 | cytosol | 1.1.1.42 | IDH1 or IDH2 | 16489927, 9866202 Closed in the default model.
MAR04112 | H+ + oxalosuccinate => AKG + CO2 | mitochondria | 1.1.1.42 | IDH1 or IDH2 | 16489927, 9866202 Closed in the default model.
MAR04209 | AKG + H+ + thiamin-PP => 3-carboxy-1-hydroxypropyl-ThPP + CO2 | mitochondria | 1.2.4.2 | OGDH or DHTKD1 or OGDHL | 10676873, 3207422 Closed in the default model.
MAR06413 | 3-carboxy-1-hydroxypropyl-ThPP + lipoamide => S-succinyldihydrolipoamide + thiamin-PP | mitochondria | 1.2.4.2 | OGDH or DHTKD1 or OGDHL | 10676873 Closed in the default model.
MAR06414 | CoA + S-succinyldihydrolipoamide <=> dihydrolipoamide + succinyl-CoA | mitochondria | 2.3.1.61 | DLST | 8076640, 9620315
MAR03787 | acetoacetate + succinyl-CoA => acetoacetyl-CoA + succinate | mitochondria | 2.8.3.5 | OXCT1 or OXCT2 | 8751852
MAR04147 | CoA + GTP + succinate <=> GDP + Pi + succinyl-CoA | mitochondria | 6.2.1.4 | (SUCLG1 and SUCLG2) or (SUCLA2 and SUCLG1) | 2943604, 3422742, 3956747, 9765291
MAR04152 | ADP + Pi + succinyl-CoA <=> ATP + CoA + succinate | mitochondria | 6.2.1.5 | (SUCLG1 and SUCLG2) or (SUCLA2 and SUCLG1) | 2943604, 3956747, 9765291
MAR04652 | fumarate + ubiquinol <=> succinate + ubiquinone | mitochondria | 1.3.5.1 | SDHA and SDHB and SDHC and SDHD | 2843227
MAR08743 | FADH2 + fumarate <=> FAD + succinate | mitochondria | 1.3.5.1 | SDHA and SDHB and SDHC and SDHD | -
MAR05297 | AKG + CoA + NAD+ => CO2 + NADH + succinyl-CoA | mitochondria | 1.2.4.2 | DLD and OGDH and DLST | 18004749, 18206986, 3207422
MAR06411 | AKG + H+ + lipoamide => CO2 + S-succinyldihydrolipoamide | mitochondria | 1.2.4.2 | OGDH or DHTKD1 or OGDHL | 10676873
MAR04113 | H+ + oxalosuccinate => AKG + CO2 | peroxisome | 1.1.1.42 | IDH1 or IDH2 | 16489927, 9866202 Closed in the default model.
MAR04149 | ATP + citrate + CoA => acetyl-CoA + ADP + OAA + Pi | cytosol | 2.3.3.8 | ACLY | 1371749, 7417478
MAR04139 | H+ + NADH + OAA => malate + NAD+ | cytosol | 1.1.1.37 | MDH1 or MDH1B | 6625603, 7305925 Closed in the default model.
MAR04408 | fumarate + H2O <=> malate | cytosol | 4.2.1.2 | FH | 7287666
MAR04410 | fumarate + H2O <=> malate | mitochondria | 4.2.1.2 | FH | 7287666
MAR04141 | H+ + NADH + OAA <=> malate + NAD+ | mitochondria | 1.1.1.37 | MDH2 | 6625603, 7305925
MAR04454 | citrate => isocitrate | cytosol | 4.2.1.3 | ACO1 or IREB2 | 15263083, 16511074 Closed in the default model.
MAR00710 | isocitrate + NADP+ => AKG + CO2 + NADPH | cytosol | 1.1.1.42 | IDH1 or IDH2 | 10521434, 15173171 Closed in the default model.
MAR04458 | cis-aconitate + H2O => citrate | mitochondria | 4.2.1.3 | ACO2 or ACO1 | 15263083, 16511074 Closed in the default model.
MAR04145 | citrate + CoA + H+ <=> acetyl-CoA + H2O + OAA | mitochondria | 2.3.3.1, 2.3.3.3 | CS | 12549038
MAR04456 | citrate => isocitrate | mitochondria | 4.2.1.3 | ACO2 or ACO1 | 15263083, 16511074 Closed in the default model.
MAR03957 | isocitrate + NAD+ => AKG + CO2 + NADH | mitochondria | 1.1.1.41 | IDH3G or IDH3B or IDH3A | -
MAR03958 | isocitrate + NADP+ => AKG + CO2 + NADPH | mitochondria | 1.1.1.42 | IDH1 or IDH2 | - Closed in the default model.
MAR05294 | citrate => acetate + OAA | mitochondria | 4.1.-.- | CLYBL | 11741334
MAR04465 | H+ + hydroxypyruvate + NADPH => glycerate + NADP+ | cytosol | 1.1.1.79, 1.1.1.81 | GRHPR | 2689175, 4835376, 8120891, 9463747
MAR08781 | ATP + glycerate => 2-phospho-D-glycerate + ADP + H+ | cytosol | - | - | - Closed in the default model.
MAR04585 | H+ + NADPH + oxalosuccinate => isocitrate + NADP+ | cytosol | 1.1.1.42 | IDH1 or IDH2 | 10521434, 16489927, 9866202 Closed in the default model.
MAR04586 | H+ + NADPH + oxalosuccinate => isocitrate + NADP+ | mitochondria | 1.1.1.42 | IDH1 or IDH2 | 10521434, 16489927, 9866202 Closed in the default model.
MAR04587 | H+ + NADPH + oxalosuccinate => isocitrate + NADP+ | peroxisome | 1.1.1.42 | IDH1 or IDH2 | 10521434, 16489927, 9866202 Closed in the default model.
MAR04588 | H+ + NADH + oxalosuccinate => isocitrate + NAD+ | mitochondria | 1.1.1.42 | IDH1 or IDH2 | 10521434, 16489927, 18484410, 9866202 Closed in the default model.
MAR04589 | cis-aconitate + H2O => isocitrate | mitochondria | 4.2.1.3 | ACO2 or ACO1 | 15263083, 16511074 Closed in the default model.
MAR07706 | glycolate + O2 => glyoxalate + H2O2 | peroxisome | 1.1.3.15 | HAO1 or HAO2 | - Closed in the default model.
MAR07704 | glyoxalate + H2O + O2 => H+ + H2O2 + oxalate | peroxisome | 1.1.3.15 | HAO1 or HAO2 | - Closed in the default model.
MAR08772 | ATP + D-xylulose => ADP + D-xylulose-1-phosphate + H+ | cytosol | 2.7.1.3 | KHK | - Closed in the default model.
MAR08773 | D-xylulose-1-phosphate => DHAP + glycolaldehyde | cytosol | 4.1.2.13 | ALDOC or ALDOB or ALDOA or LOC112694756 | - Closed in the default model.
MAR08775 | glycolaldehyde + H2O + NAD+ => glycolate + 2 H+ + NADH | cytosol | 1.2.1.4, 1.2.1.5 | ALDH3B1 or ALDH3A2 or ALDH3A1 or ALDH3B2 or ALDH9A1 or ALDH7A1 or ALDH1A3 | - Closed in the default model.
MAR08774 | H+ + hydroxypyruvate => CO2 + glycolaldehyde | cytosol | - | - | - Closed in the default model.
MAR08777 | H+ + hydroxypyruvate => CO2 + glycolaldehyde | mitochondria | - | - | -
MAR08778 | glycolaldehyde + H2O + NAD+ => glycolate + 2 H+ + NADH | mitochondria | 1.2.1.3 | ALDH3A2 or ALDH2 or ALDH1B1 or ALDH9A1 or ALDH7A1 | -
MAR08779 | glyoxalate + H+ + NADPH => glycolate + NADP+ | mitochondria | - | GRHPR | -
MAR08780 | glyoxalate + H2O + NAD+ => 2 H+ + NADH + oxalate | cytosol | 1.1.1.27 | LDHB or UEVLD or LDHC or LDHAL6A or LDHD or LDHAL6B | -
MAR08782 | H+ + hydroxypyruvate + NADH => glycerate + NAD+ | cytosol | 1.1.1.79, 1.1.1.81 | GRHPR | -
Hydroxypyruvate Reductase (NADH) | 3 H+ + 2 hydroxypyruvate + NADH => NAD+ + 2 (S)-Glycerate | cytosol | 1.1.1.27 | (LDHB and LDHA) or LDHB or LDHA or LDHC or LDHAL6A or LDHD or LDHAL6B | 14635115, 5635456
Malate Dehydrogenase, Peroxisomal | NAD+ + malate => H+ + NADH + OAA | peroxisome | - | - | 17173541 Closed in the default model.
Citrate Lyase | citrate => acetate + OAA | cytosol | 4.1.3.6 | CLYBL | 11741334

Subsystem: Tricarboxylic acid cycle and glyoxylate/dicarboxylate metabolism